# Carbon metabolism - Facklamia hominis
KEGG pathway fhm01200
Organism: Facklamia hominis (Prokaryotes > Bacteria > Bacilli > Facklamia)
The steps and any description are KEGG's general ones. This genome's genes are matched to them by orthology.
Class: Pathway map

Carbon metabolism is the most basic aspect of life. This map presents an overall view of central carbon metabolism, where the number of carbons is shown for each compound denoted by a circle, excluding a cofactor (CoA, CoM, THF, or THMPT) that is replaced by an asterisk. The map contains carbon utilization pathways of glycolysis (map00010), pentose phosphate pathway (map00030), and citrate cycle (map00020), and six known carbon fixation pathways (map00710 and map00720) as well as some pathways of methane metabolism (map00680). The six carbon fixation pathways are: (1) reductive pentose phosphate cycle (Calvin cycle) in plants and cyanobacteria that perform oxygenic photosynthesis, (2) reductive citrate cycle in photosynthetic green sulfur bacteria and some chemolithoautotrophs, (3) 3-hydroxypropionate bi-cycle in photosynthetic green nonsulfur bacteria, two variants of 4-hydroxybutyrate pathways in Crenarchaeota called (4) hydroxypropionate-hydroxybutyrate cycle and (5) dicarboxylate-hydroxybutyrate cycle, and (6) reductive acetyl-CoA pathway in methanogenic bacteria.

## Pentose phosphate pathway, oxidative phase, glucose-6P => ribulose-5P (module M00006, complete in this genome)
1. beta-D-Glucose 6-phosphate => D-Glucono-1,5-lactone 6-phosphate. beta-D-Glucose 6-phosphate + NADP+ <=> D-Glucono-1,5-lactone 6-phosphate + NADPH + H+ (R02736, EC 1.1.1.363, 1.1.1.49). Catalysed by glucose-6-phosphate 1-dehydrogenase: zwf (R0V13_03990). Alternatively: beta-D-Glucose 6-phosphate + NAD+ <=> D-Glucono-1,5-lactone 6-phosphate + NADH + H+ (R10907, EC 1.1.1.363). Catalysed by glucose-6-phosphate 1-dehydrogenase: zwf.
2. D-Glucono-1,5-lactone 6-phosphate => 6-Phospho-D-gluconate. D-Glucono-1,5-lactone 6-phosphate + H2O <=> 6-Phospho-D-gluconate (R02035, EC 3.1.1.31). Catalysed by 6-phosphogluconolactonase: R0V13_02820.
3. 6-Phospho-D-gluconate => D-Ribulose 5-phosphate. 6-Phospho-D-gluconate + NADP+ <=> D-Ribulose 5-phosphate + CO2 + NADPH + H+ (R01528, EC 1.1.1.44). Catalysed by 6-phosphogluconate dehydrogenase: gndA (R0V13_04070). Alternatively: 6-Phospho-D-gluconate + NAD+ <=> D-Ribulose 5-phosphate + CO2 + NADH + H+ (R10221, EC 1.1.1.343). Catalysed by 6-phosphogluconate dehydrogenase: gndA.

## Glycine cleavage system (module M00621, complete in this genome)
1. Glycine + Lipoylprotein <=> [Protein]-S8-aminomethyldihydrolipoyllysine + CO2 (R03425, EC 1.4.4.2). Catalysed by glycine cleavage system P protein (glycine dehydrogenase) subunit 1: gcvPA (R0V13_02030); glycine cleavage system P protein (glycine dehydrogenase) subunit 2: gcvPB (R0V13_02035).
2. [Protein]-S8-aminomethyldihydrolipoyllysine + Tetrahydrofolate <=> Dihydrolipoylprotein + 5,10-Methylenetetrahydrofolate + Ammonia (R04125, EC 2.1.2.10). Catalysed by glycine cleavage system T protein (aminomethyltransferase): gcvT (R0V13_02020).
3. Dihydrolipoylprotein => Lipoylprotein. Dihydrolipoylprotein + NAD+ <=> Lipoylprotein + NADH + H+ (R03815, EC 1.8.1.4). Catalysed by dihydrolipoyl dehydrogenase: lpdA (R0V13_06585).
4. From the substrate of step 2: Glycine + Tetrahydrofolate => Ammonia + 5,10-Methylenetetrahydrofolate. Glycine + Tetrahydrofolate + NAD+ <=> 5,10-Methylenetetrahydrofolate + Ammonia + CO2 + NADH + H+ (R01221, EC 1.4.1.27). Catalysed by glycine cleavage system P protein (glycine dehydrogenase) subunit 1: gcvPA; glycine cleavage system P protein (glycine dehydrogenase) subunit 2: gcvPB; dihydrolipoyl dehydrogenase: lpdA; glycine cleavage system T protein (aminomethyltransferase): gcvT; glycine cleavage system H protein: gcvH (R0V13_02025).

## Cysteine biosynthesis, serine => cysteine (module M00021, complete in this genome)
1. L-Serine => O-Acetyl-L-serine. L-Serine + Acetyl-CoA <=> O-Acetyl-L-serine + CoA (R00586, EC 2.3.1.30). Catalysed by serine O-acetyltransferase: epsC (R0V13_08315).
2. O-Acetyl-L-serine + Hydrogen sulfide => L-Cysteine. O-Acetyl-L-serine + Hydrogen sulfide <=> L-Cysteine + Acetate (R00897, EC 2.5.1.47). Catalysed by cysteine synthase: cysK (R0V13_08345), R0V13_08545.

## Phosphate acetyltransferase-acetate kinase pathway, acetyl-CoA => acetate (module M00579, complete in this genome)
1. Acetyl-CoA <=> Acetyl phosphate. Acetyl-CoA + Orthophosphate <=> CoA + Acetyl phosphate (R00230, EC 2.3.1.8). Catalysed by phosphate acetyltransferase: pta (R0V13_09550).
2. Acetyl phosphate <=> Acetate. ATP + Acetate <=> ADP + Acetyl phosphate (R00315, EC 2.7.2.1). Catalysed by acetate kinase: R0V13_05790.

## Pentose phosphate pathway (Pentose phosphate cycle) (module M00004, partly present)
1. beta-D-Glucose 6-phosphate => D-Glucono-1,5-lactone 6-phosphate. Reaction R02736 (zwf), as in step 1 of module M00006. Alternatively: Reaction R10907 (zwf), as in step 1 of module M00006.
2. D-Glucono-1,5-lactone 6-phosphate => 6-Phospho-D-gluconate. Reaction R02035 (R0V13_02820), as in step 2 of module M00006.
3. 6-Phospho-D-gluconate => D-Ribulose 5-phosphate. Reaction R01528 (gndA), as in step 3 of module M00006. Alternatively: Reaction R10221 (gndA), as in step 3 of module M00006.
4. D-Ribulose 5-phosphate <=> D-Xylulose 5-phosphate (R01529, EC 5.1.3.1). Catalysed by ribulose-phosphate 3-epimerase: rpe (R0V13_05440).
5. From the product of step 3: D-Ribulose 5-phosphate <=> D-Ribose 5-phosphate. D-Ribose 5-phosphate <=> D-Ribulose 5-phosphate (R01056, EC 5.3.1.6). Catalysed by ribose 5-phosphate isomerase A: rpiA (R0V13_09490).
6. D-Ribose 5-phosphate + D-Xylulose 5-phosphate <=> Sedoheptulose 7-phosphate + D-Glyceraldehyde 3-phosphate. Reaction R01641. No gene is listed for this step.
7. Sedoheptulose 7-phosphate + D-Glyceraldehyde 3-phosphate <=> D-Erythrose 4-phosphate + D-Fructose 6-phosphate. Reaction R08575. No gene is listed for this step.
8. D-Erythrose 4-phosphate + D-Xylulose 5-phosphate <=> D-Fructose 6-phosphate + D-Glyceraldehyde 3-phosphate. Reaction R01067. No gene is listed for this step.
9. D-Fructose 6-phosphate <=> alpha-D-Glucose 6-phosphate. Reaction R13199. No gene is listed for this step.
10. alpha-D-Glucose 6-phosphate => beta-D-Glucose 6-phosphate. Reaction R02739. No gene is listed for this step.

## Glycolysis (Embden-Meyerhof pathway), glucose => pyruvate (module M00001, partly present)
1. alpha-D-Glucose => alpha-D-Glucose 6-phosphate. Reaction R01786 or R02189 or R09085. No gene is listed for this step.
2. alpha-D-Glucose 6-phosphate <=> D-Fructose 6-phosphate. Reaction R13199. No gene is listed for this step.
3. D-Fructose 6-phosphate => D-Fructose 1,6-bisphosphate. ATP + D-Fructose 6-phosphate <=> ADP + D-Fructose 1,6-bisphosphate (R00756, EC 2.7.1.11). Catalysed by 6-phosphofructokinase 1: R0V13_05275.
4. D-Fructose 1,6-bisphosphate <=> Glycerone phosphate + D-Glyceraldehyde 3-phosphate. Reaction R01068. No gene is listed for this step.
5. Glycerone phosphate <=> D-Glyceraldehyde 3-phosphate. D-Glyceraldehyde 3-phosphate <=> Glycerone phosphate (R01015, EC 5.3.1.1). Catalysed by triosephosphate isomerase (TIM): tpiA (R0V13_02325).
6. D-Glyceraldehyde 3-phosphate <=> 3-Phospho-D-glyceroyl phosphate. D-Glyceraldehyde 3-phosphate + Orthophosphate + NAD+ <=> 3-Phospho-D-glyceroyl phosphate + NADH + H+ (R01061, EC 1.2.1.12). Catalysed by glyceraldehyde 3-phosphate dehydrogenase (phosphorylating): gap (R0V13_02315).
7. 3-Phospho-D-glyceroyl phosphate <=> 3-Phospho-D-glycerate. ATP + 3-Phospho-D-glycerate <=> ADP + 3-Phospho-D-glyceroyl phosphate (R01512, EC 2.7.2.3). Catalysed by phosphoglycerate kinase: R0V13_02320.
8. 3-Phospho-D-glycerate <=> 2-Phospho-D-glycerate. 2-Phospho-D-glycerate <=> 3-Phospho-D-glycerate (R01518, EC 5.4.2.11, 5.4.2.12). Catalysed by 2,3-bisphosphoglycerate-dependent phosphoglycerate mutase: gpmA (R0V13_01875); 2,3-bisphosphoglycerate-independent phosphoglycerate mutase: apgM (R0V13_04435).
9. 2-Phospho-D-glycerate <=> Phosphoenolpyruvate. 2-Phospho-D-glycerate <=> Phosphoenolpyruvate + H2O (R00658, EC 4.2.1.11). Catalysed by enolase 1/2/3: eno (R0V13_02330).
10. Phosphoenolpyruvate => Pyruvate. Reaction R00200. No gene is listed for this step.

## Further reactions
- Fumarate <=> (S)-Malate. (S)-Malate <=> Fumarate + H2O (R01082, EC 4.2.1.2). Catalysed by fumarate hydratase, class II: fumC (R0V13_09185).
- Acetoacetyl-CoA <=> Acetyl-CoA. 2 Acetyl-CoA <=> CoA + Acetoacetyl-CoA (R00238, EC 2.3.1.9). Catalysed by acetyl-CoA C-acetyltransferase: R0V13_00070.
- Pyruvate => Phosphoenolpyruvate. ATP + Pyruvate + Orthophosphate <=> AMP + Phosphoenolpyruvate + Diphosphate (R00206, EC 2.7.9.1). Catalysed by pyruvate, orthophosphate dikinase: ppdK (R0V13_09910).
- Glycine => L-Serine. 5,10-Methylenetetrahydrofolate + Glycine + H2O <=> Tetrahydrofolate + L-Serine (R00945, EC 2.1.2.1). Catalysed by glycine hydroxymethyltransferase: glyA (R0V13_06015).
- Formate + Tetrahydrofolate => 10-Formyltetrahydrofolate. Tetrahydrofolate + Formate + ATP <=> ADP + Orthophosphate + 10-Formyltetrahydrofolate (R00943, EC 6.3.4.3). Catalysed by formate--tetrahydrofolate ligase: R0V13_02005.
- 10-Formyltetrahydrofolate => 5,10-Methenyltetrahydrofolate. 5,10-Methenyltetrahydrofolate + H2O <=> 10-Formyltetrahydrofolate + H+ (R01655, EC 3.5.4.9). Catalysed by methylenetetrahydrofolate dehydrogenase (NADP+) / methenyltetrahydrofolate cyclohydrolase: R0V13_02010; methenyltetrahydrofolate cyclohydrolase: R0V13_02015.
- 5,10-Methenyltetrahydrofolate => 5,10-Methylenetetrahydrofolate. 5,10-Methylenetetrahydrofolate + NADP+ <=> 5,10-Methenyltetrahydrofolate + NADPH (R01220, EC 1.5.1.5). Catalysed by methylenetetrahydrofolate dehydrogenase (NADP+) / methenyltetrahydrofolate cyclohydrolase: R0V13_02010.
- Dimethylamine => 2-(Methylthio)ethanesulfonate. Dimethylamine + Coenzyme M <=> 2-(Methylthio)ethanesulfonate + Methylamine (R09999, EC 2.1.1.247, 2.1.1.249). Catalysed by dimethylamine corrinoid protein: R0V13_02470.
- D-Ribose 5-phosphate <=> 5-Phospho-alpha-D-ribose 1-diphosphate. ATP + D-Ribose 5-phosphate <=> AMP + 5-Phospho-alpha-D-ribose 1-diphosphate (R01049, EC 2.7.6.1). Catalysed by ribose-phosphate pyrophosphokinase: R0V13_01140.
- Pyruvate => Acetyl-CoA. Pyruvate + CoA + NAD+ <=> Acetyl-CoA + CO2 + NADH + H+ (R00209, EC 1.2.1.104). Catalysed by pyruvate dehydrogenase E1 component subunit alpha: pdhA (R0V13_06600); pyruvate dehydrogenase E1 component subunit beta: R0V13_06595; dihydrolipoyl dehydrogenase: lpdA; pyruvate dehydrogenase E2 component (dihydrolipoyllysine-residue acetyltransferase): R0V13_06590.
- 2-Oxoglutarate => Succinyl-CoA. 2-Oxoglutarate + CoA + NAD+ <=> Succinyl-CoA + CO2 + NADH + H+ (R08549, EC 1.2.1.105). Catalysed by dihydrolipoyl dehydrogenase: lpdA.
- L-Serine => Ammonia + Pyruvate. L-Serine <=> Pyruvate + Ammonia (R00220, EC 4.3.1.17). Catalysed by L-serine dehydratase: sdaAA (R0V13_07050).
- Ammonia => Carbamoyl phosphate. ATP + Ammonia + HCO3- <=> ADP + Carbamoyl phosphate + H2O (R00150, EC 2.7.2.2). Catalysed by carbamate kinase: arcC (R0V13_03790), arcC (R0V13_08205), arcC (R0V13_09225).

## Modules complete in this genome
- Cysteine biosynthesis, serine => cysteine (M00021)
- PRPP biosynthesis, ribose-5P => PRPP (M00005)
- Pentose phosphate pathway, oxidative phase, glucose-6P => ribulose-5P (M00006)
- Glycine cleavage system (M00621)
- Phosphate acetyltransferase-acetate kinase pathway, acetyl-CoA => acetate (M00579)
- Pyruvate oxidation, pyruvate => acetyl-CoA (M00307)
